One subsystem of Model Exported from COBRA Toolbox (emilpaulitz/PCM), a genome-scale metabolic model of an organism or community that the file does not name: 3 reactions and 7 genes.

1. D-Ribulose-5-phosphate 3-epimerase, EC 5.1.3.1
   Ribulose 5-phosphate <=> Xylulose 5-phosphate  (chloroplast)
   Genes: EPI10_012950 or EPI10_027304 or lcl_SMMG02000009.1_prot_KAA3460661.1_1100 or lcl_SMMG02000010.1_prot_KAA3458323.1_1239

2. D-Fructose 6-phosphate:D-glyceraldehyde-3-phosphate glycolaldehyde transferase, EC 2.2.1.1
   D-Fructose 6-phosphate + Glyceraldehyde 3-phosphate <=> 2 H+, proton + Xylulose 5-phosphate + Erythrose 4-phosphate  (chloroplast)
   Genes: EPI10_025550 or lcl_SMMG02000005.1_prot_KAA3475360.1_769

3. sedoheptulose-7-phosphate:D-glyceraldehyde-3-phosphate glyceronetransferase, EC 2.2.1.2
   2 H+, proton + Glyceraldehyde 3-phosphate + Sedoheptulose 7-phosphate <=> D-Fructose 6-phosphate + Erythrose 4-phosphate  (chloroplast)
   Genes: lcl_SMMG02000008.1_prot_KAA3463691.1_1035

Genes: EPI10_025550, lcl_SMMG02000005.1_prot_KAA3475360.1_769, EPI10_012950, EPI10_027304, lcl_SMMG02000009.1_prot_KAA3460661.1_1100, lcl_SMMG02000010.1_prot_KAA3458323.1_1239, lcl_SMMG02000008.1_prot_KAA3463691.1_1035

Subsystem: MetaCyc:pentose phosphate pathway (non-oxidative branch) I